Staphylococcus_aureus_subsp._aureus_COL_SEED_model (yw595/SEED): pyrimidine conversions
Organism: Staphylococcus aureus subsp. aureus COL
27 reactions and 19 genes.

1. ATP:CMP phosphotransferase, EC 2.7.4.14, 2.7.4.25
   ATP + CMP <=> ADP + CDP  (cytosol)
   Genes: peg.1747

2. ATP:nucleoside-diphosphate phosphatransferase, EC 2.7.4.6
   ATP + CDP <=> ADP + CTP  (cytosol)
   Genes: peg.1739

3. UTP:ammonia ligase(ADP-forming), EC 6.3.4.2
   ATP + NH3 + UTP <=> ADP + Phosphate + CTP + 2 H+  (cytosol)
   Genes: peg.2125

4. 2',3'-Cyclic UMP 3'-nucleotidohydrolase, EC 3.1.4.16
   H2O + 2',3'-Cyclic UMP => 3'-UMP  (cytosol)
   Genes: (peg.1200) or (peg.601)

5. ATP:nucleoside-diphosphate phosphatransferase, EC 2.7.4.6
   ATP + IDP <=> ADP + ITP  (cytosol)
   Genes: peg.1739

6. 2'-Deoxycytidine 5'-monophosphate phosphohydrolase, EC 3.1.3.5
   H2O + dCMP => Phosphate + H+ + Deoxycytidine  (cytosol)
   Genes: (peg.1079) or (peg.50)

7. Deoxycytidine aminohydrolase, EC 3.5.4.5
   H2O + H+ + Deoxycytidine => NH3 + Deoxyuridine  (cytosol)
   Genes: peg.1326

8. ATP:deoxyuridine 5'-phosphotransferase, EC 2.7.1.21
   ATP + Deoxyuridine <=> ADP + dUMP  (cytosol)
   Genes: peg.2117

9. 5,10-Methylenetetrahydrofolate:dUMP C-methyltransferase, EC 2.1.1.45
   5-10-Methylenetetrahydrofolate + dUMP => dTMP + Dihydrofolate  (cytosol)
   Genes: peg.1697

10. ATP:dTMP phosphotransferase, EC 2.7.4.9
   ATP + dTMP <=> ADP + dTDP  (cytosol)
   Genes: peg.979

11. ATP:nucleoside-diphosphate phosphatransferase, EC 2.7.4.6
   ATP + dTDP <=> ADP + TTP  (cytosol)
   Genes: peg.1739

12. ATP:thymidine 5'-phosphotransferase, EC 2.7.1.21
   ATP + Thymidine <=> ADP + dTMP  (cytosol)
   Genes: peg.2117

13. Thymidylate 5'-phosphohydrolase, EC 3.1.3.5
   H2O + dTMP => Phosphate + H+ + Thymidine  (cytosol)
   Genes: (peg.1079) or (peg.50)

14. deoxyuridine:orthophosphate 2-deoxy-D-ribosyltransferase, EC 2.4.2.1
   Phosphate + H+ + Deoxyuridine <=> Uracil + deoxyribose-1-phosphate  (cytosol)
   Genes: (peg.2134 and peg.2136) or (peg.592)

15. UMP:pyrophosphate phosphoribosyltransferase, EC 2.4.2.9
   Uracil + PRPP => PPi + UMP  (cytosol)
   Genes: peg.1638

16. Uridine 5'-monophosphate phosphohydrolase, EC 3.1.3.5
   H2O + UMP => Phosphate + H+ + Uridine  (cytosol)
   Genes: (peg.1079) or (peg.50)

17. ATP:nucleoside-diphosphate phosphatransferase, EC 2.7.4.6
   ATP + dUDP <=> ADP + dUTP  (cytosol)
   Genes: peg.1739

18. 2',3'-Cyclic CMP 3'-nucleotidohydrolase, EC 3.1.4.16
   H2O + 2',3'-Cyclic CMP => 3'-CMP  (cytosol)
   Genes: (peg.1200) or (peg.601)

19. ATP:nucleoside-diphosphate phosphatransferase, EC 2.7.4.6
   ATP + UDP <=> ADP + UTP  (cytosol)
   Genes: peg.1739

20. UTP:ammonia ligase(ADP-forming), EC 6.3.4.2
   H2O + ATP + L-Glutamine + UTP => ADP + Phosphate + L-Glutamate + CTP + 2 H+  (cytosol)
   Genes: peg.2125

21. P1,P4-Bis(5'-nucleosyl)-tetraphosphate nucleotidohydrolase, EC 3.6.1.17
   H2O + UppppU => UTP + UMP  (cytosol)
   Genes: peg.552

22. TRDR, EC 1.8.1.9
   NADPH + H+ + trdox <=> NADP + trdrd  (cytosol)
   Genes: (peg.1749) or (peg.2429) or (peg.315)

23. ATP:CMP phosphotransferase, EC 2.7.4.14, 2.7.4.25
   ATP + dCMP <=> ADP + dCDP  (cytosol)
   Genes: peg.1747

24. ATP:nucleoside-diphosphate phosphatransferase, EC 2.7.4.6
   ATP + dCDP <=> ADP + dCTP  (cytosol)
   Genes: peg.1739

25. Cytidine-5'-monophosphate phosphohydrolase, EC 3.1.3.5
   H2O + CMP => Phosphate + H+ + Cytidine  (cytosol)
   Genes: (peg.1079) or (peg.50)

26. Cytidine:orthophosphate alpha-D-ribosyltransferase, EC 2.4.2.2
   Phosphate + H+ + Cytidine <=> Cytosine + Ribose 1-phosphate  (cytosol)
   Genes: peg.2134

27. Cytidine aminohydrolase, EC 3.5.4.5
   H2O + H+ + Cytidine => NH3 + Uridine  (cytosol)
   Genes: peg.1326